One subsystem of Path2Models BMID000000140933, a genome-scale metabolic model of Mycobacterium tuberculosis (strain F11): 2 reactions and 2 genes.
The model assigns no subsystems; reactions are grouped by the KEGG pathway of their KEGG reaction, so a group may be only a fragment of its pathway. Arrows are two-way because the pipeline did not curate directions.

1. cephalosporin C:oxygen oxidoreductase (deaminating), EC 1.4.3.3
   NH4(+) + hydrogen peroxide + (7R)-7-(5-carboxy-5-oxopentanamido)cephalosporanate(2-) <=> cephalosporin C(1-) + H2O + dioxygen  (intracellular)
   Genes: TBFG_11934

2. Penicillin hydrolase, EC 3.5.2.6
   H2O + penicillin <=> penicilloic acid  (intracellular)
   Genes: TBFG_12104

Genes: TBFG_11934, TBFG_12104

Subsystem: Penicillin and cephalosporin biosynthesis